Path2Models BMID000000141153: Streptomycin biosynthesis
Organism: Chlorobium limicola (strain DSM 245 / NBRC 103803)
6 reactions and 11 genes.
The model assigns no subsystems; reactions are grouped by the KEGG pathway of their KEGG reaction, so a group may be only a fragment of its pathway. Arrows are two-way because the pipeline did not curate directions.

- H(+) + beta-D-glucose 6-phosphate(2-) + ADP <-> ATP + D-glucopyranose in the intracellular. ATP:D-glucose 6-phosphotransferase (EC 2.7.1.1, 2.7.1.2), encoded by Clim_2184.
- H2O + 1D-myo-inositol 3-phosphate(2-) <-> myo-inositol + phosphate in the intracellular. 1D-myo-Inositol 3-phosphate phosphohydrolase (EC 3.1.3.25), encoded by Clim_0561.
- H(+) + dTDP-4-dehydro-6-deoxy-L-mannose(2-) + NADPH <-> NADP(+) + dTDP-6-deoxy-beta-L-mannose in the intracellular. dTDP-6-deoxy-L-talose:NADP+ 4-oxidoreductase (EC 1.1.1.133, 1.1.1.134), encoded by Clim_1779 or MetaCyc_GHUH_1825_MONOMER.
- dTDP-4-dehydro-6-deoxy-L-mannose(2-) <-> dTDP-4-dehydro-6-deoxy-alpha-D-glucose in the intracellular. dTDP-4-dehydro-6-deoxy-D-glucose 3,5-epimerase (EC 5.1.3.13), encoded by Clim_1780 or MetaCyc_GHUH_1826_MONOMER.
- H2O + dTDP-4-dehydro-6-deoxy-alpha-D-glucose <-> dTDP-alpha-D-glucose in the intracellular. dTDPglucose 4,6-hydro-lyase (EC 4.2.1.46), encoded by Clim_1778 or MetaCyc_GHUH_1824_MONOMER.
- H(+) + diphosphate(3-) + dTDP-alpha-D-glucose <-> H(+) + dTTP(3-) + alpha-D-glucose 1-phosphate(2-) in the intracellular. dTTP:alpha-D-glucose-1-phosphate thymidylyltransferase (EC 2.7.7.24, 2.7.7.33), encoded by Clim_1640 or Clim_1781 or MetaCyc_GHUH_1827_MONOMER.

Genes: Clim_2184, Clim_0561, Clim_1779, MetaCyc_GHUH_1825_MONOMER, Clim_1780, MetaCyc_GHUH_1826_MONOMER, Clim_1778, MetaCyc_GHUH_1824_MONOMER, Clim_1640, Clim_1781, MetaCyc_GHUH_1827_MONOMER